Cardiolipin Biosynthesis CL(10:0/15:1(9Z)/22:1(11Z)/23:1(9Z)) (PW005148)

Organism: Saccharomyces cerevisiae S288C
Source: YMDB

Proteins:
Probable 1-acyl-sn-glycerol-3-phosphate acyltransferase (SLC1, YDL052C, P33333); Glycerol-3-phosphate O-acyltransferase 1 (GPT1, YBL011W, P32784); Glycerol-3-phosphate O-acyltransferase 2 (GPT2, YKR067W, P36148); Lysophospholipid acyltransferase (ALE1, YOR175C, Q08548); CDP-diacylglycerol--glycerol-3-phosphate 3-phosphatidyltransferase (PGS1, YCL004W, P25578); Phosphatidate cytidylyltransferase (CDS1, YBR029C, P38221); Cardiolipin synthase (CRD1, YDL142C, Q07560); Lipase 5 (TGL5, YOR081C, Q12043); Lipase 4 (TGL4, YKR089C, P36165); Phosphatidylglycerophosphatase GEP4, mitochondrial (GEP4, YHR100C, P38812); Taz1p (N1NWI7); Cld1p (N1P9W4); Mitochondrial distribution and morphology protein 35 (MDM35, YKL053C-A, O60200); Mitochondrial distribution and morphology protein 10 (MDM10, YAL010C, P18409); Maintenance of mitochondrial morphology protein 1 (MMM1, YLL006W, P41800); Mitochondrial distribution and morphology protein 34 (MDM34, YGL219C, P53083); Phosphatidate cytidylyltransferase, mitochondrial (TAM41, YGR046W, P53230); Protein UPS1, mitochondrial (UPS1, YLR193C, Q05776); Lysophosphatidic acid:oleoyl-CoA acyltransferase 1 (LOA1, YPR139C, Q06508); Mitochondrial distribution and morphology protein 12 (MDM12, YOL009C, Q92328)

Metabolites:
Coenzyme A; Glycerol 3-phosphate; Pyrophosphate; LPA(16:0/0:0); Cytidine triphosphate; Palmityl-CoA; Dihydroxyacetone phosphate; Cytidine monophosphate; NADPH; NADP; hexadec-2-enoyl-CoA; palmitoyl-CoA; hydron; water; phosphate; PA(16:0/16:1(9Z)); CL(10:0/15:1(9Z)/22:1(11Z)/23:1(9Z)); 1-MLCL(0:0/16:0/16:0/16:0); 2-MLCL(16:0/16:0/16:0/0:0); CDP-DG(10:0/15:1(9Z)); CDP-DG(16:0/16:0); PA(10:0/15:1(9Z)); PGP(16:0/16:0); PG(16:0/16:0); Glycerone phosphate

Reactions of these enzymes among the pathway's metabolites:
1. CDP-DG(16:0/16:0) + Glycerol 3-phosphate => PGP(16:0/16:0) + hydron + Cytidine monophosphate; enzyme: CDP-diacylglycerol--glycerol-3-phosphate 3-phosphatidyltransferase (PGS1)
2. PGP(16:0/16:0) + water => phosphate + PG(16:0/16:0); enzyme: Phosphatidylglycerophosphatase GEP4, mitochondrial (GEP4)
3. PG(16:0/16:0) + CDP-DG(16:0/16:0) => Cytidine monophosphate + Hydrogen Ion + CL(10:0/15:1(9Z)/22:1(11Z)/23:1(9Z)); enzyme: Cardiolipin synthase (CRD1)
4. CL(10:0/15:1(9Z)/22:1(11Z)/23:1(9Z)) => 1-MLCL(0:0/16:0/16:0/16:0); enzyme: Cld1p (N1P9W4)
5. PA(10:0/15:1(9Z)) + Hydrogen Ion + Cytidine triphosphate => Pyrophosphate + CDP-DG(10:0/15:1(9Z)); enzyme: Phosphatidate cytidylyltransferase (CDS1), Phosphatidate cytidylyltransferase, mitochondrial (TAM41)
6. CDP-DG(10:0/15:1(9Z)) + Glycerol 3-phosphate => PGP(16:0/16:0) + Hydrogen Ion + Cytidine monophosphate; enzyme: CDP-diacylglycerol--glycerol-3-phosphate 3-phosphatidyltransferase (PGS1)
7. 2-MLCL(16:0/16:0/16:0/0:0) => CL(10:0/15:1(9Z)/22:1(11Z)/23:1(9Z)); enzyme: Taz1p (N1NWI7)